One subsystem of Cecum.out.p_ctg.gfa.seq.fa.len.linear.fa.bin.510 (ParkinsonLab/ChickenGIT_modeling), a genome-scale metabolic model of an organism or community that the file does not name: 45 reactions and 5 genes.

1. Dodecanoyl-[acyl-carrier protein]:malonyl-CoA C-acyltransferase(decarboxylating, oxoacyl- and enoyl-reducing), EC 2.3.1.85, 2.3.1.86
   H+ + NADH + (2E)-Dodecenoyl-[acp] => NAD + Dodecanoyl-ACP  (cytosol)
   Genes: sequence_1_1071145_1069628 or sequence_1_130698_130036 or sequence_2_487310_488074 or sequence_2_57270_58643

2. dodecanoyl-[acyl-carrier-protein]:malonyl-[acyl-carrier-protein] C-acyltransferase (decarboxylating), EC 2.3.1.179, 2.3.1.41
   H+ + Dodecanoyl-ACP + Malonyl-acyl-carrierprotein- => CO2 + 3-oxotetradecanoyl-acp + ACP  (cytosol)
   Genes: sequence_1_1071145_1069628 or sequence_1_129686_128451 or sequence_1_130698_130036 or sequence_2_57270_58643

3. (3R)-3-Hydroxybutanoyl-[acyl-carrier-protein] hydro-lyase, EC 4.2.1.59, 4.2.1.58, 4.2.1.60, 4.2.1.61
   (R)-3-Hydroxybutanoyl-[acyl-carrier protein] => H2O + But-2-enoyl-[acyl-carrier protein]  (cytosol)

4. Butyryl-[acyl-carrier protein]:malonyl-CoA C-acyltransferase(decarboxylating, oxoacyl- and enoyl-reducing), EC 2.3.1.85, 2.3.1.86
   H+ + NADH + But-2-enoyl-[acyl-carrier protein] => NAD + Butyryl-ACP  (cytosol)
   Genes: sequence_1_1071145_1069628 or sequence_1_130698_130036 or sequence_2_487310_488074 or sequence_2_57270_58643

5. butyryl-[acyl-carrier protein]:malonyl-[acyl-carrier-protein] C-acyltransferase (decarboxylating), EC 2.3.1.179, 2.3.1.41
   H+ + Butyryl-ACP + Malonyl-acyl-carrierprotein- => CO2 + 3-Oxohexanoyl-[acp] + ACP  (cytosol)
   Genes: sequence_1_1071145_1069628 or sequence_1_129686_128451 or sequence_1_130698_130036 or sequence_2_57270_58643

6. 3-hydroxyacyl-[acyl-carrier-protein] dehydratase (n-C4:0), EC 4.2.1.59, 4.2.1.58, 4.2.1.60, 4.2.1.61
   (R)-3-Hydroxyacyl-[acyl-carrier protein] <=> H2O + But-2-enoyl-[acyl-carrier protein]  (cytosol)

7. (3R)-3-Hydroxybutanoyl-[acyl-carrier-protein] hydro-lyase, EC 2.3.1.85, 2.3.1.86
   D-3-Hydroxyhexanoyl-[acp] <=> H2O + (2E)-Hexenoyl-[acp]  (cytosol)
   Genes: sequence_1_1071145_1069628 or sequence_1_130698_130036 or sequence_2_57270_58643

8. Hexanoyl-[acyl-carrier protein]:malonyl-CoA C-acyltransferase(decarboxylating, oxoacyl- and enoyl-reducing), EC 2.3.1.85, 2.3.1.86
   H+ + NADH + (2E)-Hexenoyl-[acp] => NAD + Hexanoyl-ACP  (cytosol)
   Genes: sequence_1_1071145_1069628 or sequence_1_130698_130036 or sequence_2_487310_488074 or sequence_2_57270_58643

9. hexanoyl-[acyl-carrier protein]:malonyl-[acyl-carrier-protein] C-acyltransferase (decarboxylating), EC 2.3.1.179, 2.3.1.41
   H+ + Hexanoyl-ACP + Malonyl-acyl-carrierprotein- => CO2 + 3-oxooctanoyl-acp + ACP  (cytosol)
   Genes: sequence_1_1071145_1069628 or sequence_1_129686_128451 or sequence_1_130698_130036 or sequence_2_57270_58643

10. (3R)-3-Hydroxypalmitoyl-[acyl-carrier-protein] hydro-lyase, EC 2.3.1.85, 2.3.1.86
   R-3-hydroxypalmitoyl-acyl-carrierprotein- <=> H2O + (2E)-Hexadecenoyl-[acp]  (cytosol)
   Genes: sequence_1_1071145_1069628 or sequence_1_130698_130036 or sequence_2_57270_58643

11. Hexadecanoyl-[acyl-carrier protein]:malonyl-CoA C-acyltransferase(decarboxylating, oxoacyl- and enoyl-reducing), EC 2.3.1.85, 2.3.1.86
   H+ + NADH + (2E)-Hexadecenoyl-[acp] => NAD + hexadecanoyl-acp  (cytosol)
   Genes: sequence_1_1071145_1069628 or sequence_1_130698_130036 or sequence_2_487310_488074 or sequence_2_57270_58643

12. trans hexadecenoyl-[acp] reductase, EC 1.3.1.9
   H+ + NADH + (2E)-Hexadecenoyl-[acp] => NAD + Palmitoyl-ACP  (cytosol)
   Genes: sequence_2_487310_488074

13. 3-oxoacyl-[acyl-carrier-protein] synthase (n-C18:0), EC 2.3.1.179, 2.3.1.41
   H+ + Malonyl-acyl-carrierprotein- + Palmitoyl-ACP => CO2 + ACP + 3-Oxooctadecanoyl-[acyl-carrier protein]  (cytosol)
   Genes: sequence_1_129686_128451

14. (3R)-3-Hydroxybutanoyl-[acyl-carrier-protein] hydro-lyase, EC 2.3.1.85, 2.3.1.86
   (R)-3-Hydroxydecanoyl-[acyl-carrier protein] <=> H2O + (2E)-Decenoyl-[acp]  (cytosol)
   Genes: sequence_1_1071145_1069628 or sequence_1_130698_130036 or sequence_2_57270_58643

15. Decanoyl-[acyl-carrier protein]:malonyl-CoA C-acyltransferase(decarboxylating, oxoacyl- and enoyl-reducing), EC 2.3.1.85, 2.3.1.86
   H+ + NADH + (2E)-Decenoyl-[acp] => NAD + Decanoyl-ACP  (cytosol)
   Genes: sequence_1_1071145_1069628 or sequence_1_130698_130036 or sequence_2_487310_488074 or sequence_2_57270_58643

16. Decanoyl-[acyl-carrier protein]:malonyl-[acyl-carrier-protein] C-acyltransferase (decarboxylating), EC 2.3.1.179, 2.3.1.41
   H+ + Decanoyl-ACP + Malonyl-acyl-carrierprotein- => CO2 + 3-oxododecanoyl-acp + ACP  (cytosol)
   Genes: sequence_1_1071145_1069628 or sequence_1_129686_128451 or sequence_1_130698_130036 or sequence_2_57270_58643

17. (3R)-3-Hydroxybutanoyl-[acyl-carrier-protein] hydro-lyase, EC 2.3.1.85, 2.3.1.86
   (R)-3-Hydroxyoctanoyl-[acyl-carrier protein] => H2O + (2E)-Octenoyl-[acp]  (cytosol)
   Genes: sequence_1_1071145_1069628 or sequence_1_130698_130036 or sequence_2_57270_58643

18. Octanoyl-[acyl-carrier protein]:malonyl-CoA C-acyltransferase(decarboxylating, oxoacyl- and enoyl-reducing), EC 2.3.1.85, 2.3.1.86
   H+ + NADH + (2E)-Octenoyl-[acp] => NAD + Octanoyl-ACP  (cytosol)
   Genes: sequence_1_1071145_1069628 or sequence_1_130698_130036 or sequence_2_487310_488074 or sequence_2_57270_58643

19. Octanoyl-[acyl-carrier protein]:malonyl-[acyl-carrier-protein] C-acyltransferase (decarboxylating), EC 2.3.1.179, 2.3.1.41
   H+ + Octanoyl-ACP + Malonyl-acyl-carrierprotein- => CO2 + 3-oxodecanoyl-acp + ACP  (cytosol)
   Genes: sequence_1_1071145_1069628 or sequence_1_129686_128451 or sequence_1_130698_130036 or sequence_2_57270_58643

20. (3R)-3-Hydroxypalmitoyl-[acyl-carrier-protein] hydro-lyase, EC 2.3.1.85, 2.3.1.86
   HMA <=> H2O + (2E)-Tetradecenoyl-[acp]  (cytosol)
   Genes: sequence_1_1071145_1069628 or sequence_1_130698_130036 or sequence_2_57270_58643

21. Tetradecanoyl-[acyl-carrier protein]:malonyl-CoA C-acyltransferase(decarboxylating, oxoacyl- and enoyl-reducing), EC 2.3.1.85, 2.3.1.86
   H+ + NADH + (2E)-Tetradecenoyl-[acp] => NAD + Myristoyl-ACP  (cytosol)
   Genes: sequence_1_1071145_1069628 or sequence_1_130698_130036 or sequence_2_487310_488074 or sequence_2_57270_58643

22. Tetradecanoyl-[acyl-carrier protein]:malonyl-[acyl-carrier-protein] C-acyltransferase (decarboxylating), EC 2.3.1.179, 2.3.1.41
   H+ + Myristoyl-ACP + Malonyl-acyl-carrierprotein- => CO2 + 3-oxohexadecanoyl-acp + ACP  (cytosol)
   Genes: sequence_1_1071145_1069628 or sequence_1_129686_128451 or sequence_1_130698_130036 or sequence_2_57270_58643

23. acyl-[acyl-carrier-protein]:NAD+ oxidoreductase, EC 1.3.1.9
   H+ + NADH + trans-2,3-Dehydroacyl-[acyl-carrier protein] => NAD + Acyl-[acyl-carrier protein]  (cytosol)
   Genes: sequence_2_487310_488074

24. (3R)-3-Hydroxypalmitoyl-[acyl-carrier protein] hydro-lyase, EC 4.2.1.59, 4.2.1.58, 4.2.1.60, 4.2.1.61
   R-3-hydroxypalmitoyl-acyl-carrierprotein- <=> H2O + 2-Hexadecenoyl-[acyl-carrier protein]  (cytosol)

25. rxn07579, EC 1.3.1.9
   H+ + NADH + (2E)-Octadecenoyl-[acp] => NAD + Stearoyl-[acyl-carrier protein]  (cytosol)
   Genes: sequence_2_487310_488074

26. 3-hydroxyacyl-[acyl-carrier-protein] dehydratase (n-C12:1), EC 4.2.1.59, 4.2.1.58, 4.2.1.60, 4.2.1.61
   (R)-3-hydroxy-cis-dodec-5-enoyl-[acyl-carrier protein] => H2O + trans-3-cis-5-dodecenoyl-[acyl-carrier protein]  (cytosol)

27. enoyl-[acyl-carrier-protein] reductase (NADH) (n-C12:1), EC 1.3.1.9
   H+ + NADH + trans-3-cis-5-dodecenoyl-[acyl-carrier protein] <=> NAD + cis-dodec-5-enoyl-[acyl-carrier protein]  (cytosol)
   Genes: sequence_2_487310_488074

28. 3-oxoacyl-[acyl-carrier-protein] synthase (n-C14:1), EC 2.3.1.179, 2.3.1.41
   H+ + Malonyl-acyl-carrierprotein- + cis-dodec-5-enoyl-[acyl-carrier protein] => CO2 + ACP + 3-oxo-cis-myristol-7-eoyl-[acyl-carrier protein]  (cytosol)
   Genes: sequence_1_129686_128451

29. 3-hydroxyacyl-[acyl-carrier-protein] dehydratase (n-C14:1), EC 4.2.1.59, 4.2.1.58, 4.2.1.60, 4.2.1.61
   (R)-3-hydroxy-cis-myristol-7-eoyl-[acyl-carrier protein] => H2O + trans-3-cis-7-myristoleoyl-[acyl-carrier protein]  (cytosol)

30. enoyl-[acyl-carrier-protein] reductase (NADH) (n-C14:1), EC 1.3.1.9
   H+ + NADH + trans-3-cis-7-myristoleoyl-[acyl-carrier protein] <=> NAD + Tetradecenoyl-ACP  (cytosol)
   Genes: sequence_2_487310_488074

31. 3-oxoacyl-[acyl-carrier-protein] synthase (n-C16:1), EC 2.3.1.179, 2.3.1.41
   H+ + Malonyl-acyl-carrierprotein- + Tetradecenoyl-ACP => CO2 + ACP + 3-oxo-cis-palm-9-eoyl-[acyl-carrier protein]  (cytosol)
   Genes: sequence_1_129686_128451

32. 3-hydroxyacyl-[acyl-carrier-protein] dehydratase (n-C16:1), EC 4.2.1.59, 4.2.1.58, 4.2.1.60, 4.2.1.61
   (R)-3-hydroxy-cis-palm-9-eoyl-[acyl-carrier protein] => H2O + trans-3-cis-9-palmitoleoyl-[acyl-carrier protein]  (cytosol)

33. enoyl-[acyl-carrier-protein] reductase (NADH) (n-C16:1), EC 1.3.1.9
   H+ + NADH + trans-3-cis-9-palmitoleoyl-[acyl-carrier protein] <=> NAD + Hexadecenoyl-ACP  (cytosol)
   Genes: sequence_2_487310_488074

34. 3-oxoacyl-[acyl-carrier-protein] synthase (n-C18:1), EC 2.3.1.179, 2.3.1.41
   H+ + Malonyl-acyl-carrierprotein- + Hexadecenoyl-ACP => CO2 + ACP + 3-oxo-cis-vacc-11-enoyl-[acyl-carrier protein]  (cytosol)
   Genes: sequence_1_129686_128451

35. 3-hydroxyacyl-[acyl-carrier-protein] dehydratase (n-C18:0), EC 4.2.1.59, 4.2.1.58, 4.2.1.60, 4.2.1.61
   R-3-Hydroxyoctadecanoyl-acyl-carrierprotein- => H2O + trans-octadec-2-enoyl-[acyl-carrier protein]  (cytosol)

36. 3-hydroxyacyl-[acyl-carrier-protein] dehydratase (n-C18:1), EC 4.2.1.59, 4.2.1.58, 4.2.1.60, 4.2.1.61
   (R)-3-hydroxy-cis-vacc-11-enoyl-[acyl-carrier protein] => H2O + trans-3-cis-11-vacceoyl-[acyl-carrier protein]  (cytosol)

37. enoyl-[acyl-carrier-protein] reductase (NADH) (n-C18:1), EC 1.3.1.9
   H+ + NADH + trans-3-cis-11-vacceoyl-[acyl-carrier protein] <=> NAD + Octadecenoyl-ACP  (cytosol)
   Genes: sequence_2_487310_488074

38. 3-oxoacyl-[acyl-carrier-protein] synthase (n-C12:1), EC 2.3.1.179, 2.3.1.41
   H+ + Malonyl-acyl-carrierprotein- + cis-dec-3-enoyl-[acyl-carrier protein] => CO2 + ACP + 3-oxo-cis-dodec-5-enoyl-[acyl-carrier protein]  (cytosol)
   Genes: sequence_1_129686_128451

39. b-ketoacyl synthetase (Iso-C14:0), EC 2.3.1.179, 2.3.1.41
   12 H+ + 8 NADPH + 4 Malonyl-acyl-carrierprotein- + Iso-C6:0 ACP => 4 H2O + 4 CO2 + 8 NADP + 4 ACP + Iso-C14:0 ACP  (cytosol)
   Genes: sequence_1_129686_128451

40. b-ketoacyl synthetase (Iso-C15:0), EC 2.3.1.179, 2.3.1.41
   12 H+ + 8 NADPH + 4 Malonyl-acyl-carrierprotein- + Iso-C7:0 ACP => 4 H2O + 4 CO2 + 8 NADP + 4 ACP + iso-C15:0 ACP  (cytosol)
   Genes: sequence_1_129686_128451

41. b-ketoacyl synthetase (C15:0), EC 2.3.1.179, 2.3.1.41
   15 H+ + 10 NADPH + 5 Malonyl-acyl-carrierprotein- + Fatty Acid (n-C5:0 ACP) => 5 H2O + 5 CO2 + 10 NADP + 5 ACP + pentadecanoyl-ACP (n-C15:0ACP)  (cytosol)
   Genes: sequence_1_129686_128451

42. b-ketoacyl synthetase (Iso-C16:0), EC 2.3.1.179, 2.3.1.41
   15 H+ + 10 NADPH + 5 Malonyl-acyl-carrierprotein- + Iso-C6:0 ACP => 5 H2O + 5 CO2 + 10 NADP + 5 ACP + Iso-C16:0 ACP  (cytosol)
   Genes: sequence_1_129686_128451

43. b-ketoacyl synthetase (C17:0), EC 2.3.1.179, 2.3.1.41
   18 H+ + 12 NADPH + 6 Malonyl-acyl-carrierprotein- + Fatty Acid (n-C5:0 ACP) => 6 H2O + 6 CO2 + 12 NADP + 6 ACP + heptadecanoyl-ACP (n-C17:0ACP)  (cytosol)
   Genes: sequence_1_129686_128451

44. MALONYL-ACPDECARBOX-RXN, EC 2.3.1.179, 2.3.1.41
   H+ + Malonyl-acyl-carrierprotein- => CO2 + Acetyl-ACP  (cytosol)
   Genes: sequence_1_129686_128451

45. Acyl-[acyl-carrier-protein]:malonyl-[acyl-carrier-protein] C-acyltransferase (decarboxylating), EC 2.3.1.179, 2.3.1.41
   H+ + Malonyl-acyl-carrierprotein- + Acetyl-ACP => CO2 + Acetoacetyl-ACP + ACP  (cytosol)
   Genes: sequence_1_1071145_1069628 or sequence_1_129686_128451 or sequence_1_130698_130036 or sequence_2_57270_58643

Genes: sequence_1_1071145_1069628, sequence_1_130698_130036, sequence_2_487310_488074, sequence_2_57270_58643, sequence_1_129686_128451

Subsystem: oleate biosynthesis IV (anaerobic)